Stanieria-Cyanosphaera (paromita98/RECONSTRUCTION-OF-GENOME-SCALE-METABOLIC-MODEL): inosine-5'-phosphate biosynthesis I
Organism: Stanieria cyanosphaera
9 reactions and 4 genes.

reaction | equation | compartment | EC | gene rule | PMID
N6-(1,2-dicarboxyethyl)AMP AMP-lyase (fumarate-forming) | Adenylosuccinate ⇌ AMP + Fumarate | cytosol | 4.3.2.2 | NC_019748_1_327183_325891 | -
1-(5'-Phosphoribosyl)-5-amino-4-(N-succinocarboxamide)-imidazole AMP-lyase | SAICAR ⇌ H+ + Fumarate + AICAR | cytosol | 4.3.2.2 | NC_019748_1_327183_325891 | -
10-Formyltetrahydrofolate:5'-phosphoribosyl-5-amino-4-imidazolecarboxamide formyltransferase | 10-Formyltetrahydrofolate + AICAR ⇌ Tetrahydrofolate + FAICAR | cytosol | 2.1.2.3 | NC_019748_1_2856795_2858330 | -
IMP 1,2-hydrolase (decyclizing) | H2O + IMP ⇌ FAICAR | cytosol | 3.5.4.10 | NC_019748_1_2856795_2858330 | -
5-amino-1-(5-phospho-D-ribosyl)imidazole:carbon-dioxide ligase (ADP-forming) | ATP + H2CO3 + AIR → Phosphate + H+ + ADP + 5-phosphoribosyl-5-carboxyaminoimidazole | cytosol | 6.3.4.18 | - | -
5-carboxyamino-1-(5-phospho-D-ribosyl)imidazole carboxymutase | 5-phosphoribosyl-5-carboxyaminoimidazole ⇌ 5'-Phosphoribosyl-4-carboxy-5-aminoimidazole | cytosol | 5.4.99.18 | - | -
1-(5-Phosphoribosyl)-5-amino-4-carboxyimidazole:L-aspartate ligase (ADP-forming) | ATP + L-Aspartate + 5'-Phosphoribosyl-4-carboxy-5-aminoimidazole → Phosphate + H+ + ADP + SAICAR | cytosol | 6.3.2.6 | NC_019748_1_4237924_4237214 | -
NCAIR synthetase and NCAIR mutase | ATP + H2CO3 + AIR → Phosphate + H+ + ADP + 5'-Phosphoribosyl-4-carboxy-5-aminoimidazole | cytosol | - | NC_019748_1_3893346_3894095 | -
phosphoribosylaminoimidazole carboxylase (ATP-dependent) | H2O + CO2 + ATP + AIR → Phosphate + 2 H+ + ADP + 5'-Phosphoribosyl-4-carboxy-5-aminoimidazole | cytosol | 6.3.4.18 | - | -

Genes: NC_019748_1_327183_325891, NC_019748_1_2856795_2858330, NC_019748_1_4237924_4237214, NC_019748_1_3893346_3894095